MetaCyc:TCA cycle II (plants and fungi) in Arabidopsis thaliana
Subsystem of Model Exported from COBRA Toolbox (emilpaulitz/PCM), a genome-scale metabolic model of Arabidopsis thaliana. It holds 5 reactions and 18 genes.

reaction | equation | compartment | EC | gene rule | PMID
(S)-malate:NAD+ oxidoreductase | NAD+ + Malate <=> NADH + Oxaloacetate + H+, proton | chloroplast | 1.1.1.37 | LOC125208839 or LOC125212835 | -
acetyl-CoA:oxaloacetate C-acetyltransferase (thioester-hydrolysing) | H2O, water + [FA0705] CoA 2:0 [Acetyl coenzyme A] + Oxaloacetate => CoA + H+, proton + Citrate | chloroplast | 2.3.3.1, 2.3.3.3, 2.3.3.5, 2.3.3.16 | lcl_NC_062965.1_prot_XP_047955814.1_978 or lcl_NC_062965.1_prot_XP_047955815.1_979 or lcl_NC_062965.1_prot_XP_047955816.1_980 or lcl_NC_062970.1_prot_XP_047950975.1_5264 | -
citrate hydro-lyase (cis-aconitate-forming) | Citrate <=> H2O, water + cis-Aconitate | chloroplast | 4.2.1.3 | LOC125186669 or LOC125193735 or LOC125203286 or lcl_NC_062965.1_prot_XP_047957557.1_2987 or lcl_NC_062969.1_prot_XP_047939042.1_238 or lcl_NC_062970.1_prot_XP_047947557.1_6801 | -
(S)-malate hydro-lyase (fumarate-forming) | Malate <=> H2O, water + Fumarate | chloroplast | 4.2.1.2 | A0A178U603 | -
2-oxoglutarate:NAD+ 2-oxidoreductase (CoA-succinylating); | NAD+ + CoA + alpha-Ketoglutarate, 2-Oxoglutarate => NADH + CO2, carbon dioxide + Succinyl-CoA | chloroplast | 1.2.1.105 | GRMZM2G152958_T02.CDS or GRMZM2G152958_T01.CDS or GRMZM2G145595_T02.CDS or GRMZM2G145595_T01.CDS or GRMZM2G073774_T01.CDS | -